# Metabolic pathways - Rhodoferax koreensis (part 6 of 9)
KEGG pathway rhy01100
Organism: Rhodoferax koreensis (Prokaryotes > Bacteria > Betaproteobacteria > Rhodoferax)
The steps and any description are KEGG's general ones. This genome's genes are matched to them by orthology.

Further reactions:
* 3-Methylfumaryl-CoA <=> (3S)-Citramalyl-CoA. 3-Methylfumaryl-CoA + H2O <=> (3S)-Citramalyl-CoA (R09282, EC 4.2.1.153). Catalysed by 3-methylfumaryl-CoA hydratase: RD110_23575.
* 2-Hydroxymuconate <=> gamma-Oxalocrotonate (R03966, EC 5.3.2.6). Catalysed by 4-oxalocrotonate tautomerase: RD110_03110, RD110_15410, RD110_25290.
* 2-Hydroxy-2,4-pentadienoate <=> 4-Hydroxy-2-oxopentanoate. 2-Hydroxy-2,4-pentadienoate + H2O <=> 4-Hydroxy-2-oxopentanoate (R02601, EC 4.2.1.80). Catalysed by 2-keto-4-pentenoate hydratase: RD110_03310, RD110_19830.
* 2-Hydroxy-5-methyl-cis,cis-muconate <=> 2-Oxo-5-methyl-cis-muconate (R05389, EC 5.3.2.6). Catalysed by 4-oxalocrotonate tautomerase: RD110_03110, RD110_15410, RD110_25290.
* 3-Oxo-OPC8-CoA <=> OPC6-CoA. OPC6-CoA + Acetyl-CoA <=> CoA + 3-Oxo-OPC8-CoA (R07891, EC 2.3.1.16). Catalysed by acetyl-CoA acyltransferase: RD110_14110, RD110_26295, RD110_04455, RD110_26450.
* 3-Oxo-OPC6-CoA <=> OPC4-CoA. OPC4-CoA + Acetyl-CoA <=> CoA + 3-Oxo-OPC6-CoA (R07895, EC 2.3.1.16). Catalysed by acetyl-CoA acyltransferase: RD110_14110, RD110_26295, RD110_04455, RD110_26450.
* 3-Oxo-OPC4-CoA <=> (+)-7-Isojasmonic acid CoA. (+)-7-Isojasmonic acid CoA + Acetyl-CoA <=> CoA + 3-Oxo-OPC4-CoA (R07899, EC 2.3.1.16). Catalysed by acetyl-CoA acyltransferase: RD110_14110, RD110_26295, RD110_04455, RD110_26450.
* Acetoacetyl-CoA <=> (R)-3-Hydroxybutanoyl-CoA. (R)-3-Hydroxybutanoyl-CoA + NADP+ <=> Acetoacetyl-CoA + NADPH + H+ (R01977, EC 1.1.1.36). Catalysed by acetoacetyl-CoA reductase: RD110_06380.
* 2-Oxoglutarate <=> L-Glutamate. L-Glutamate + NADP+ + H2O <=> 2-Oxoglutarate + Ammonia + NADPH + H+ (R00248, EC 1.4.1.13, 1.4.1.3). Catalysed by glutamate dehydrogenase (NAD(P)+): RD110_17220; glutamate synthase (NADPH) large chain: RD110_20630; glutamate synthase (NADPH) small chain: gltD (RD110_20625).
* D-Erythrose 4-phosphate + Glycerone phosphate <=> Sedoheptulose 1,7-bisphosphate. Sedoheptulose 1,7-bisphosphate <=> Glycerone phosphate + D-Erythrose 4-phosphate (R01829, EC 4.1.2.13). Catalysed by fructose-bisphosphate aldolase, class II: RD110_26010.
* Geranylgeranyl diphosphate <=> Prephytoene diphosphate. 2 Geranylgeranyl diphosphate <=> Diphosphate + Prephytoene diphosphate (R02065, EC 2.5.1.32). Catalysed by 15-cis-phytoene synthase: RD110_09930.
* Prephytoene diphosphate <=> 15-cis-Phytoene. Prephytoene diphosphate <=> Diphosphate + 15-cis-Phytoene (R04218, EC 2.5.1.32). Catalysed by 15-cis-phytoene synthase: RD110_09930.
* 1,4-Dihydroxy-2-naphthoyl-CoA <=> 1,4-Dihydroxy-2-naphthoate. 1,4-Dihydroxy-2-naphthoyl-CoA + H2O <=> 1,4-Dihydroxy-2-naphthoate + CoA (R07262, EC 3.1.2.28). Catalysed by 1,4-dihydroxy-2-naphthoyl-CoA hydrolase: RD110_00595.
* L-2-Aminoadipate <=> 2-Oxoadipate. L-2-Aminoadipate + 2-Oxoglutarate <=> 2-Oxoadipate + L-Glutamate (R01939, EC 2.6.1.39). Catalysed by 2-aminoadipate transaminase: RD110_04780, RD110_11355.
* 2-Phosphoglycolate <=> Glycolate. 2-Phosphoglycolate + H2O <=> Glycolate + Orthophosphate (R01334, EC 3.1.3.18). Catalysed by phosphoglycolate phosphatase: RD110_04505, RD110_06905.
* Glycolate + Oxygen <=> Glyoxylate + Hydrogen peroxide (R00475, EC 1.1.3.15). Catalysed by glycolate dehydrogenase FAD-linked subunit: RD110_01980; glycolate dehydrogenase FAD-binding subunit: RD110_00935; glycolate dehydrogenase iron-sulfur subunit: RD110_00945.
* Glyoxylate + L-Glutamate <=> 2-Oxoglutarate + Glycine. Glycine + 2-Oxoglutarate <=> Glyoxylate + L-Glutamate (R00372, EC 2.6.1.-). Catalysed by 2-aminoadipate transaminase: RD110_04780, RD110_11355.
* Glyoxylate <=> Glycine. L-Alanine + Glyoxylate <=> Pyruvate + Glycine (R00369, EC 2.6.1.-). Catalysed by 2-aminoadipate transaminase: RD110_04780, RD110_11355.
* Hydroxypyruvate <=> D-Glycerate. D-Glycerate + NADP+ <=> Hydroxypyruvate + NADPH + H+ (R01392, EC 1.1.1.79, 1.1.1.81). Catalysed by glyoxylate/hydroxypyruvate/2-ketogluconate reductase: RD110_09730, RD110_16315; glyoxylate/hydroxypyruvate reductase: RD110_03260, RD110_23900, RD110_24410.
* Demethylmenaquinol <=> Menaquinol. Demethylmenaquinol + S-Adenosyl-L-methionine <=> Menaquinol + S-Adenosyl-L-homocysteine (R09736, EC 2.1.1.163). Catalysed by demethylmenaquinone methyltransferase / 2-methoxy-6-polyprenyl-1,4-benzoquinol methylase: RD110_21295.
* D-Xylulose <=> D-Xylulose 5-phosphate. ATP + D-Xylulose <=> ADP + D-Xylulose 5-phosphate (R01639, EC 2.7.1.17). Catalysed by xylulokinase: RD110_06725.
* trans-Cinnamate <=> cis-3-(3-Carboxyethenyl)-3,5-cyclohexadiene-1,2-diol. trans-Cinnamate + Oxygen + NADH + H+ <=> cis-3-(3-Carboxyethenyl)-3,5-cyclohexadiene-1,2-diol + NAD+ (R06783, EC 1.14.12.19). Catalysed by 3-phenylpropionate/trans-cinnamate dioxygenase ferredoxin reductase component: RD110_24895.
* trans-3-Hydroxycinnamate <=> trans-2,3-Dihydroxycinnamate. trans-3-Hydroxycinnamate + Oxygen + NADH + H+ <=> trans-2,3-Dihydroxycinnamate + H2O + NAD+ (R06787, EC 1.14.13.127). Catalysed by 3-(3-hydroxy-phenyl)propionate hydroxylase: RD110_22340, RD110_22775.
* p-Tolualdehyde <=> Toluate. p-Tolualdehyde + NADP+ + H2O <=> Toluate + NADPH + H+ (R05289, EC 1.2.1.28). Catalysed by benzaldehyde dehydrogenase (NAD): RD110_17455, RD110_22315.
* 2-Methylbenzaldehyde <=> o-Toluate. 2-Methylbenzaldehyde + NADP+ + H2O <=> o-Toluate + NADPH + H+ (R05663, EC 1.2.1.28). Catalysed by benzaldehyde dehydrogenase (NAD): RD110_17455, RD110_22315.
* 3-Methylbenzaldehyde <=> m-Methylbenzoate. 3-Methylbenzaldehyde + NADP+ + H2O <=> m-Methylbenzoate + NADPH + H+ (R05664, EC 1.2.1.28). Catalysed by benzaldehyde dehydrogenase (NAD): RD110_17455, RD110_22315.
* Coproporphyrin III <=> Fe-coproporphyrin III. Fe-coproporphyrin III + 2 H+ <=> Coproporphyrin III + Fe2+ (R11329, EC 4.99.1.9). Catalysed by protoporphyrin/coproporphyrin ferrochelatase: RD110_09905.
* L-Galactose <=> L-Galactono-1,4-lactone. L-Galactose + NAD+ <=> L-Galactono-1,4-lactone + NADH + H+ (R07675, EC 1.1.1.122). Catalysed by D-threo-aldose 1-dehydrogenase: RD110_26610.
* Oxaloacetate <=> L-Aspartate. L-Aspartate + 2-Oxoglutarate <=> Oxaloacetate + L-Glutamate (R00355, EC 2.6.1.1). Catalysed by aspartate aminotransferase: RD110_09710, RD110_23815.
* Pyruvate <=> L-Alanine. L-Alanine + 2-Oxoglutarate <=> Pyruvate + L-Glutamate (R00258, EC 2.6.1.2). Catalysed by alanine-synthesizing transaminase: RD110_07255.
* N-Acetyl-L-citrulline <=> L-Citrulline. N-Acetyl-L-citrulline + H2O <=> Acetate + L-Citrulline (R09107, EC 3.5.1.16). Catalysed by acetylornithine deacetylase: RD110_25490.
* Indoleglycerol phosphate <=> Indole. Indoleglycerol phosphate <=> Indole + D-Glyceraldehyde 3-phosphate (R02340, EC 4.2.1.20). Catalysed by tryptophan synthase alpha chain: RD110_07110; tryptophan synthase beta chain: RD110_07115.
* Acetate <=> Acetyl phosphate. ATP + Acetate <=> ADP + Acetyl phosphate (R00315, EC 2.7.2.1). Catalysed by acetate kinase: RD110_22860.
* Acetate <=> Acetyl-CoA. ATP + Acetate + CoA <=> AMP + Diphosphate + Acetyl-CoA (R00235, EC 6.2.1.1). Catalysed by acetyl-CoA synthetase: RD110_11125.
* L-Gulonate <=> L-Gulono-1,4-lactone. L-Gulono-1,4-lactone + H2O <=> L-Gulonate (R02933, EC 3.1.1.17). Catalysed by gluconolactonase: RD110_01595, RD110_07710, RD110_13800, RD110_22610.
* 2-Amino-3-carboxymuconate semialdehyde <=> 2-Aminomuconate semialdehyde. 2-Amino-3-carboxymuconate semialdehyde <=> 2-Aminomuconate semialdehyde + CO2 (R04323, EC 4.1.1.45). Catalysed by aminocarboxymuconate-semialdehyde decarboxylase: RD110_22790.
* 5,10-Methylenetetrahydrofolate <=> 5-Methyltetrahydrofolate. 5-Methyltetrahydrofolate + NAD+ <=> 5,10-Methylenetetrahydrofolate + NADH + H+ (R07168, EC 1.5.1.54). Catalysed by methylenetetrahydrofolate reductase (NADH): RD110_23100.
* Thiamin monophosphate <=> Thiamine. Thiamin monophosphate + H2O <=> Thiamine + Orthophosphate (R02135, EC 3.1.3.100). Catalysed by ribosome biogenesis GTPase / thiamine phosphate phosphatase: RD110_10220.
* 2-trans,6-trans-Farnesal <=> Farnesoic acid. 2-trans,6-trans-Farnesal + NAD+ + H2O <=> Farnesoic acid + NADH + H+ (R08146, EC 1.2.1.3). Catalysed by aldehyde dehydrogenase (NAD+): RD110_04675, RD110_13070, RD110_24395.
* Nicotinate <=> 6-Hydroxynicotinate. Nicotinate + H2O + 2 Ferricytochrome <=> 6-Hydroxynicotinate + 2 Ferrocytochrome + 2 H+ (R09473, EC 1.17.2.1). Catalysed by nicotinate dehydrogenase subunit B: RD110_24175.
* Maleamate <=> Maleic acid. Maleic acid + Ammonia <=> Maleamate + H2O (R03540, EC 3.5.1.107). Catalysed by maleamate amidohydrolase: RD110_10645, RD110_10650.
* Maleic acid <=> Fumarate (R01087, EC 5.2.1.1). Catalysed by maleate isomerase: RD110_00345, RD110_17950, RD110_19120.
* L-Threonine <=> 2-Oxobutanoate. L-Threonine <=> 2-Oxobutanoate + Ammonia (R00996, EC 4.3.1.19). Catalysed by threonine dehydratase: RD110_00750, RD110_06095, RD110_21055.
* S-Adenosyl-L-homocysteine <=> S-Ribosyl-L-homocysteine. S-Adenosyl-L-homocysteine + H2O <=> S-Ribosyl-L-homocysteine + Adenine (R00194, EC 3.2.2.9). Catalysed by adenosylhomocysteine nucleosidase: RD110_25210.
* 7,8-Dihydroneopterin 3'-triphosphate <=> 6-Pyruvoyltetrahydropterin. 7,8-Dihydroneopterin 3'-triphosphate <=> 6-Pyruvoyltetrahydropterin + Triphosphate (R04286, EC 4.2.3.12). Catalysed by 6-pyruvoyltetrahydropterin/6-carboxytetrahydropterin synthase: RD110_00115.
* Ammonia <=> L-Glutamine. ATP + L-Glutamate + Ammonia <=> ADP + Orthophosphate + L-Glutamine (R00253, EC 6.3.1.2). Catalysed by glutamine synthetase: RD110_19460.
* (2R)-3-Sulfolactate <=> 3-Sulfopyruvate. (2R)-3-Sulfolactate + NAD+ <=> 3-Sulfopyruvate + NADH + H+ (R07136, EC 1.1.1.37). Catalysed by malate dehydrogenase: RD110_07205.
* L-Arginine <=> L-Ornithine + Urea. L-Arginine + H2O <=> L-Ornithine + Urea (R00551, EC 3.5.3.1). Catalysed by arginase: RD110_02885.
* Propanoyl-CoA <=> Propenoyl-CoA. Electron-transferring flavoprotein + Propanoyl-CoA <=> Reduced electron-transferring flavoprotein + Propenoyl-CoA (R04432, EC 1.3.8.1). Catalysed by butyryl-CoA dehydrogenase: RD110_23115.
* 3-Oxopropanoate <=> Acetyl-CoA. 3-Oxopropanoate + CoA + NAD+ <=> Acetyl-CoA + CO2 + NADH + H+ (R00705, EC 1.2.1.18, 1.2.1.27). Catalysed by malonate-semialdehyde dehydrogenase (acetylating) / methylmalonate-semialdehyde dehydrogenase: RD110_08195, RD110_14815.
* 3-Oxopropanoate <=> Acetyl-CoA. 3-Oxopropanoate + CoA + NADP+ <=> Acetyl-CoA + CO2 + NADPH + H+ (R00706, EC 1.2.1.18). Catalysed by malonate-semialdehyde dehydrogenase (acetylating) / methylmalonate-semialdehyde dehydrogenase: RD110_08195, RD110_14815.
* 2-Hydroxy-5-carboxymethylmuconate semialdehyde <=> 5-Carboxymethyl-2-hydroxymuconate. 2-Hydroxy-5-carboxymethylmuconate semialdehyde + NAD+ + H2O <=> 5-Carboxymethyl-2-hydroxymuconate + NADH + H+ (R04418, EC 1.1.1.312). Catalysed by 2-hydroxy-4-carboxymuconate semialdehyde hemiacetal dehydrogenase: RD110_16975.
* 5-Carboxymethyl-2-hydroxymuconate <=> 5-Carboxy-2-oxohept-3-enedioate (R04379, EC 5.3.3.10). Catalysed by 5-carboxymethyl-2-hydroxymuconate isomerase: RD110_23630.
* 1-Dephospho-KDO2-lipid A <=> 1-PEtN-KDO2-lipid A. Phosphatidylethanolamine + 1-Dephospho-KDO2-lipid A <=> Diacylglycerol + 1-PEtN-KDO2-lipid A (R12202, EC 2.7.8.43). Catalysed by lipid A ethanolaminephosphotransferase: RD110_16365.
* (Z)-3-Ureidoacrylate peracid <=> (Z)-3-Peroxyaminoacrylate. (Z)-3-Ureidoacrylate peracid + H2O <=> (Z)-3-Peroxyaminoacrylate + Carbamate (R09947, EC 3.5.1.110). Catalysed by ureidoacrylate peracid hydrolase: RD110_26320.
* L-Serine <=> Pyruvate. L-Serine <=> Pyruvate + Ammonia (R00220, EC 4.3.1.19). Catalysed by threonine dehydratase: RD110_00750, RD110_06095, RD110_21055.
* 3-Aminopropanal <=> beta-Alanine. 3-Aminopropanal + NAD+ + H2O <=> beta-Alanine + NADH + H+ (R00904, EC 1.2.1.3). Catalysed by aldehyde dehydrogenase (NAD+): RD110_04675, RD110_13070, RD110_24395.
* 8-Amino-7-(carboxyamino)nonanoate <=> Dethiobiotin. 8-Amino-7-(carboxyamino)nonanoate + ATP <=> Dethiobiotin + ADP + Orthophosphate (R12934, EC 6.3.3.3). Catalysed by dethiobiotin synthetase: RD110_23175.
* L-Histidine <=> Hercynine. L-Histidine + 3 S-Adenosyl-L-methionine + H+ <=> Hercynine + 3 S-Adenosyl-L-homocysteine (R01169, EC 2.1.1.44). Catalysed by L-histidine Nalpha-methyltransferase: RD110_12340.
* Decaprenol phosphate + UDP-N-acetyl-D-glucosamine <=> GlcNAc-pyrophosphoryldecaprenol. UDP-N-acetyl-D-glucosamine + Decaprenol phosphate <=> UMP + GlcNAc-pyrophosphoryldecaprenol (R12075, EC 2.7.8.35). Catalysed by UDP-GlcNAc:undecaprenyl-phosphate/decaprenyl-phosphate GlcNAc-1-phosphate transferase: RD110_04375.
* S-Adenosyl-L-homocysteine <=> L-Homocysteine. S-Adenosyl-L-homocysteine + H2O <=> Adenosine + L-Homocysteine (R00192, EC 3.13.2.1). Catalysed by adenosylhomocysteinase: RD110_23110.
* 1D-myo-Inositol 3-phosphate <=> myo-Inositol. 1D-myo-Inositol 3-phosphate + H2O <=> myo-Inositol + Orthophosphate (R01187, EC 3.1.3.25). Catalysed by myo-inositol-1(or 4)-monophosphatase: RD110_03830, RD110_09845.
* L-Arginine <=> Agmatine. L-Arginine <=> Agmatine + CO2 (R00566, EC 4.1.1.19). Catalysed by arginine decarboxylase: RD110_14655.
* N4-Acetylaminobutanal <=> 4-Acetamidobutanoate. N4-Acetylaminobutanal + NAD+ + H2O <=> 4-Acetamidobutanoate + NADH + H+ (R05050, EC 1.2.1.3). Catalysed by aldehyde dehydrogenase (NAD+): RD110_04675, RD110_13070, RD110_24395.
* 6-Phospho-D-gluconate <=> 2-Dehydro-3-deoxy-6-phospho-D-gluconate. 6-Phospho-D-gluconate <=> 2-Dehydro-3-deoxy-6-phospho-D-gluconate + H2O (R02036, EC 4.2.1.12). Catalysed by phosphogluconate dehydratase: RD110_13150.
* (S)-Malate <=> Pyruvate + CO2. (S)-Malate + NADP+ <=> Pyruvate + CO2 + NADPH + H+ (R00216, EC 1.1.1.40). Catalysed by malate dehydrogenase (oxaloacetate-decarboxylating)(NADP+): RD110_16740, RD110_26540.
* Sulfate <=> Adenylyl sulfate. ATP + Sulfate <=> Diphosphate + Adenylyl sulfate (R00529, EC 2.7.7.4). Catalysed by sulfate adenylyltransferase subunit 1: RD110_15160; sulfate adenylyltransferase subunit 2: RD110_15155.
* 3'-Phosphoadenylyl sulfate <=> Sulfite. Thioredoxin + 3'-Phosphoadenylyl sulfate <=> Thioredoxin disulfide + Sulfite + Adenosine 3',5'-bisphosphate (R02021, EC 1.8.4.8). Catalysed by phosphoadenosine phosphosulfate reductase: RD110_15150.
* Sulfite <=> Hydrogen sulfide. Hydrogen sulfide + 3 NADP+ + 3 H2O <=> Sulfite + 3 NADPH + 3 H+ (R00858, EC 1.8.1.2). Catalysed by sulfite reductase (NADPH) hemoprotein beta-component: RD110_15140.
* 2-Oxo-2,3-dihydrofuran-5-acetate <=> 3-Oxoadipate. 2-Oxo-2,3-dihydrofuran-5-acetate + H2O <=> 3-Oxoadipate (R02991, EC 3.1.1.24). Catalysed by 3-oxoadipate enol-lactonase: RD110_00615.
* 1-Acyl-sn-glycerol 3-phosphate <=> Phosphatidate. Phosphatidate + CoA <=> 1-Acyl-sn-glycerol 3-phosphate + Acyl-CoA (R02241, EC 2.3.1.51). Catalysed by 1-acyl-sn-glycerol-3-phosphate acyltransferase: RD110_06620, RD110_23265.
* (S)-1-Pyrroline-5-carboxylate <=> L-Proline. L-Proline + NAD+ <=> (S)-1-Pyrroline-5-carboxylate + NADH + H+ (R01248, EC 1.5.1.2). Catalysed by pyrroline-5-carboxylate reductase: RD110_02260.
* Prephenate <=> 3-(4-Hydroxyphenyl)pyruvate. Prephenate + NAD+ <=> 3-(4-Hydroxyphenyl)pyruvate + CO2 + NADH + H+ (R01728, EC 1.3.1.12). Catalysed by prephenate dehydrogenase: RD110_07815.
* Prephenate <=> L-Arogenate. Oxaloacetate + L-Arogenate <=> L-Aspartate + Prephenate (R01731, EC 2.6.1.57). Catalysed by aromatic-amino-acid transaminase: RD110_18405.
* Benzaldehyde <=> Benzoate. Benzaldehyde + NAD+ + H2O <=> Benzoate + NADH + H+ (R01419, EC 1.2.1.28). Catalysed by benzaldehyde dehydrogenase (NAD): RD110_17455, RD110_22315.
* L-Arogenate <=> L-Phenylalanine. L-Arogenate <=> L-Phenylalanine + H2O + CO2 (R00691, EC 4.2.1.51, 4.2.1.91). Catalysed by cyclohexadienyl dehydratase: RD110_18020; chorismate mutase / prephenate dehydratase: RD110_07820.
* Betaine aldehyde <=> Betaine. Betaine aldehyde + NAD+ + H2O <=> Betaine + NADH + 2 H+ (R02565, EC 1.2.1.8). Catalysed by betaine-aldehyde dehydrogenase: RD110_25775.
* Betaine aldehyde <=> Betaine. Betaine aldehyde + NADP+ + H2O <=> Betaine + NADPH + 2 H+ (R02566, EC 1.2.1.8). Catalysed by betaine-aldehyde dehydrogenase: RD110_25775.
* D-Arginine <=> 5-Guanidino-2-oxopentanoate. D-Arginine + Acceptor + H2O <=> 5-Guanidino-2-oxopentanoate + Ammonia + Reduced acceptor (R11018, EC 1.4.99.6). Catalysed by D-arginine dehydrogenase: RD110_23300.
* GDP-4-dehydro-6-deoxy-D-mannose <=> GDP-L-fucose. GDP-L-fucose + NADP+ <=> GDP-4-dehydro-6-deoxy-D-mannose + NADPH + H+ (R05692, EC 1.1.1.271). Catalysed by GDP-L-fucose synthase: RD110_10040.
* UDP-N-acetyl-alpha-D-glucosamine <=> UDP-N-acetyl-D-mannosamine (R00420, EC 5.1.3.14). Catalysed by UDP-N-acetylglucosamine 2-epimerase (non-hydrolysing): RD110_04335, RD110_08220, RD110_21635.
* Hexadecanoic acid <=> Palmitoyl-CoA. ATP + Hexadecanoic acid + CoA <=> AMP + Palmitoyl-CoA + Diphosphate (R01280, EC 6.2.1.3). Catalysed by long-chain-fatty-acid---CoA ligase: RD110_04185, RD110_06750, RD110_25205.
* Ubiquinone + NADH + H+ => Ubiquinol + NAD+. Ubiquinone + NADH + H+ + 4 H+ <=> Ubiquinol + NAD+ + 4 H+ (R11945, EC 7.1.1.2). Catalysed by NADH-quinone oxidoreductase subunit A: RD110_17305; NADH-quinone oxidoreductase subunit B: RD110_17300; NADH-quinone oxidoreductase subunit C: RD110_17295; NADH-quinone oxidoreductase subunit D: RD110_17290; NADH-quinone oxidoreductase subunit E: RD110_17285; NADH-quinone oxidoreductase subunit F: RD110_17280; NADH-quinone oxidoreductase subunit G: RD110_17275; NADH-quinone oxidoreductase subunit H: RD110_17270; NADH-quinone oxidoreductase subunit I: RD110_17265; NADH-quinone oxidoreductase subunit J: RD110_17260; NADH-quinone oxidoreductase subunit K: RD110_17255; NADH-quinone oxidoreductase subunit L: RD110_17250; NADH-quinone oxidoreductase subunit M: RD110_17245; NADH-quinone oxidoreductase subunit N: RD110_17240.
* D-Ribose 5-phosphate <=> 5-Phospho-alpha-D-ribose 1-diphosphate. ATP + D-Ribose 5-phosphate <=> AMP + 5-Phospho-alpha-D-ribose 1-diphosphate (R01049, EC 2.7.6.1). Catalysed by ribose-phosphate pyrophosphokinase: RD110_20850.
* 2-Oxoadipate <=> Glutaryl-CoA. 2-Oxoadipate + CoA + NAD+ <=> Glutaryl-CoA + CO2 + NADH + H+ (R01933, EC 1.2.1.-). Catalysed by dihydrolipoyl dehydrogenase: RD110_08970, RD110_16160; 2-oxoglutarate dehydrogenase E2 component (dihydrolipoamide succinyltransferase): RD110_08965.
* 3-Dehydroshikimate <=> 3,4-Dihydroxybenzoate. 3-Dehydroshikimate <=> 3,4-Dihydroxybenzoate + H2O (R01627, EC 4.2.1.118). Catalysed by 3-dehydroshikimate dehydratase: RD110_25065.
* 6-Deoxy-6-sulfo-D-fructose <=> 6-Deoxy-6-sulfo-D-fructose 1-phosphate. ATP + 6-Deoxy-6-sulfo-D-fructose <=> ADP + 6-Deoxy-6-sulfo-D-fructose 1-phosphate (R10970, EC 2.7.1.184). Catalysed by sulfofructose kinase: RD110_08255.
* Malonyl-[acyl-carrier protein] + Hexadecanoyl-[acp] <=> 3-Oxostearoyl-[acp]. Hexadecanoyl-[acp] + Malonyl-[acyl-carrier protein] <=> 3-Oxostearoyl-[acp] + Acyl-carrier protein + CO2 (R07762, EC 2.3.1.179). Catalysed by 3-oxoacyl-[acyl-carrier-protein] synthase II: RD110_06965.
* 3-Oxostearoyl-[acp] <=> (3R)-3-Hydroxyoctadecanoyl-[acyl-carrier protein]. 3-Oxostearoyl-[acp] + NADPH + H+ <=> (3R)-3-Hydroxyoctadecanoyl-[acyl-carrier protein] + NADP+ (R07763, EC 1.1.1.100). Catalysed by 3-oxoacyl-[acyl-carrier protein] reductase: RD110_00060, RD110_02510, fabG, RD110_05585, RD110_06255, RD110_10375, RD110_11790, RD110_13250, RD110_17645, RD110_24515, RD110_24645.
* (3R)-3-Hydroxyoctadecanoyl-[acyl-carrier protein] <=> (2E)-Octadecenoyl-[acp]. (3R)-3-Hydroxyoctadecanoyl-[acyl-carrier protein] <=> (2E)-Octadecenoyl-[acp] + H2O (R07764, EC 2.3.1.-, 4.2.1.-). Catalysed by 3-hydroxyacyl-[acyl-carrier-protein] dehydratase: RD110_19755.
* (2E)-Octadecenoyl-[acp] <=> Octadecanoyl-[acyl-carrier protein]. (2E)-Octadecenoyl-[acp] + NADH + H+ <=> Octadecanoyl-[acyl-carrier protein] + NAD+ (R07765, EC 1.3.1.9). Catalysed by enoyl-[acyl-carrier protein] reductase I: RD110_14510.
* Retinol <=> Retinal. Retinol + NAD+ <=> Retinal + NADH + H+ (R02124, EC 1.1.1.1). Catalysed by S-(hydroxymethyl)glutathione dehydrogenase / alcohol dehydrogenase: RD110_16350; alcohol dehydrogenase, propanol-preferring: RD110_08670, RD110_14940.
* CoA <=> Acyl-carrier protein. CoA + Apo-[acyl-carrier protein] <=> Adenosine 3',5'-bisphosphate + Acyl-carrier protein (R01625, EC 2.7.8.7). Catalysed by holo-[acyl-carrier protein] synthase: RD110_07030.
* Pantetheine 4'-phosphate <=> Dephospho-CoA. Dephospho-CoA + H2O <=> Pantetheine 4'-phosphate + AMP (R03036, EC 3.6.1.9). Catalysed by nucleoside triphosphate diphosphatase: RD110_15655.
* Acetyl-CoA <=> Malonyl-CoA. Malonyl-CoA <=> Acetyl-CoA + CO2 (R00233, EC 4.1.1.9). Catalysed by malonyl-CoA decarboxylase: RD110_11180.
* Acetoacetyl-CoA <=> Acetoacetate. Succinyl-CoA + Acetoacetate <=> Succinate + Acetoacetyl-CoA (R00410, EC 2.8.3.5). Catalysed by 3-oxoacid CoA-transferase subunit A: RD110_12475; 3-oxoacid CoA-transferase subunit B: RD110_12480.
* Acetoacetyl-CoA <=> Acetoacetate. ATP + Acetoacetate + CoA <=> AMP + Diphosphate + Acetoacetyl-CoA (R01357, EC 6.2.1.16). Catalysed by acetoacetyl-CoA synthetase: RD110_00605.
* Acetoacetyl-CoA <=> (S)-3-Hydroxybutanoyl-CoA. (S)-3-Hydroxybutanoyl-CoA + NADP+ <=> Acetoacetyl-CoA + NADPH + H+ (R01976, EC 1.1.1.157). Catalysed by 3-hydroxybutyryl-CoA dehydrogenase: RD110_02965, RD110_16065.
* (S)-3-Hydroxybutanoyl-CoA <=> (R)-3-Hydroxybutanoyl-CoA (R03276, EC 5.1.2.3). Catalysed by 3-hydroxyacyl-CoA dehydrogenase / enoyl-CoA hydratase / 3-hydroxybutyryl-CoA epimerase: RD110_26280; 3-hydroxyacyl-CoA dehydrogenase / enoyl-CoA hydratase / 3-hydroxybutyryl-CoA epimerase / enoyl-CoA isomerase: RD110_26285.
* (R)-3-Hydroxybutanoyl-CoA <=> Poly-beta-hydroxybutyrate. n (R)-3-Hydroxybutanoyl-CoA <=> Poly-beta-hydroxybutyrate + n CoA (R04254, EC 2.3.1.304). Catalysed by poly[(R)-3-hydroxyalkanoate] polymerase subunit PhaC: RD110_06370, RD110_08650.
* Poly-beta-hydroxybutyrate <=> (R)-3-((R)-3-Hydroxybutanoyloxy)butanoate. Poly-beta-hydroxybutyrate + H2O <=> Poly[(R)-3-hydroxybutanoate]x + (R)-3-((R)-3-Hydroxybutanoyloxy)butanoate (R05118, EC 3.1.1.75). Catalysed by poly(3-hydroxybutyrate) depolymerase: RD110_09535.
* (R)-3-((R)-3-Hydroxybutanoyloxy)butanoate <=> (R)-3-Hydroxybutanoate. (R)-3-((R)-3-Hydroxybutanoyloxy)butanoate + H2O <=> 2 (R)-3-Hydroxybutanoate (R00048, EC 3.1.1.22). Catalysed by hydroxybutyrate-dimer hydrolase: RD110_16910.
* 3-Oxopropanoate <=> beta-Alanine. L-Alanine + 3-Oxopropanoate <=> Pyruvate + beta-Alanine (R00907, EC 2.6.1.18). Catalysed by beta-alanine--pyruvate transaminase: RD110_00695.
* 3-Oxopropanoate <=> beta-Alanine. beta-Alanine + 2-Oxoglutarate <=> 3-Oxopropanoate + L-Glutamate (R00908, EC 2.6.1.19). Catalysed by 4-aminobutyrate aminotransferase: RD110_01305; 4-aminobutyrate aminotransferase / (S)-3-amino-2-methylpropionate transaminase / 5-aminovalerate transaminase: RD110_04515.
* Methylmalonate <=> (R)-Methylmalonyl-CoA. Methylmalonate + CoA + ATP <=> (R)-Methylmalonyl-CoA + AMP + Diphosphate (R03383, EC 6.2.1.-). Catalysed by malonyl-CoA/methylmalonyl-CoA synthetase: RD110_11190.
* Propanoyl-CoA <=> 2-Methylacetoacetyl-CoA. Propanoyl-CoA + Acetyl-CoA <=> CoA + 2-Methylacetoacetyl-CoA (R00927, EC 2.3.1.16). Catalysed by acetyl-CoA acyltransferase: RD110_14110, RD110_26295, RD110_04455, RD110_26450.
* 2-Chloro-3-oxoadipate <=> 2,5-Dichloro-4-oxohex-2-enedioate. 2,5-Dichloro-4-oxohex-2-enedioate + 2 NADH + 2 H+ <=> 2-Chloro-3-oxoadipate + Hydrochloric acid + 2 NAD+ (R06848, EC 1.3.1.32). Catalysed by maleylacetate reductase: RD110_04420.
* 2,5-Dichloro-4-oxohex-2-enedioate <=> 2,5-Dichloro-carboxymethylenebut-2-en-4-olide. 2,5-Dichloro-carboxymethylenebut-2-en-4-olide + H2O <=> 2,5-Dichloro-4-oxohex-2-enedioate (R06835, EC 3.1.1.45). Catalysed by carboxymethylenebutenolidase: RD110_01790, RD110_12745, RD110_20985.
* Fumarate <=> L-Aspartate. L-Aspartate <=> Fumarate + Ammonia (R00490, EC 4.3.1.1). Catalysed by aspartate ammonia-lyase: aspA (RD110_03925).
* L-Glutamate <=> L-Glutamine. L-Glutamine + H2O <=> L-Glutamate + Ammonia (R00256, EC 3.5.1.2, 3.5.1.38, 6.3.5.5). Catalysed by glutaminase: RD110_12885; carbamoyl-phosphate synthase large subunit: carB; carbamoyl-phosphate synthase small subunit: RD110_19725; glutamin-(asparagin-)ase: RD110_23305.
* L-Glutamate <=> D-Glutamate (R00260, EC 5.1.1.3). Catalysed by glutamate racemase: RD110_11540.
* 2-Oxoglutarate <=> L-Glutamate. 2 L-Glutamate + NADP+ <=> L-Glutamine + 2-Oxoglutarate + NADPH + H+ (R00114, EC 1.4.1.13). Catalysed by glutamate synthase (NADPH) large chain: RD110_20630; glutamate synthase (NADPH) small chain: gltD.
* L-Glutamate <=> (S)-1-Pyrroline-5-carboxylate. (S)-1-Pyrroline-5-carboxylate + NAD+ + 2 H2O <=> L-Glutamate + NADH + H+ (R00707, EC 1.2.1.88). Catalysed by RHH-type transcriptional regulator, proline utilization regulon repressor / proline dehydrogenase / delta 1-pyrroline-5-carboxylate dehydrogenase: putA.
* 2-Oxoglutarate <=> L-Glutamate. L-Glutamate + NAD+ + H2O <=> 2-Oxoglutarate + Ammonia + NADH + H+ (R00243, EC 1.4.1.3). Catalysed by glutamate dehydrogenase (NAD(P)+): RD110_17220.
* Glyoxylate <=> Glycolate. Glycolate + NADP+ <=> Glyoxylate + NADPH + H+ (R00465, EC 1.1.1.79). Catalysed by glyoxylate/hydroxypyruvate/2-ketogluconate reductase: RD110_09730, RD110_16315; glyoxylate/hydroxypyruvate reductase: RD110_03260, RD110_23900, RD110_24410.
* (4R)-4-Hydroxy-2-oxoglutarate <=> L-erythro-4-Hydroxyglutamate. L-erythro-4-Hydroxyglutamate + 2-Oxoglutarate <=> (4R)-4-Hydroxy-2-oxoglutarate + L-Glutamate (R05052, EC 2.6.1.1). Catalysed by aspartate aminotransferase: RD110_09710, RD110_23815.
* L-erythro-4-Hydroxyglutamate <=> L-1-Pyrroline-3-hydroxy-5-carboxylate. L-1-Pyrroline-3-hydroxy-5-carboxylate + NAD+ + 2 H2O <=> L-erythro-4-Hydroxyglutamate + NADH + H+ (R04444, EC 1.2.1.88). Catalysed by RHH-type transcriptional regulator, proline utilization regulon repressor / proline dehydrogenase / delta 1-pyrroline-5-carboxylate dehydrogenase: putA.
* L-erythro-4-Hydroxyglutamate <=> L-1-Pyrroline-3-hydroxy-5-carboxylate. L-1-Pyrroline-3-hydroxy-5-carboxylate + NADP+ + 2 H2O <=> L-erythro-4-Hydroxyglutamate + NADPH + H+ (R04445, EC 1.2.1.88). Catalysed by RHH-type transcriptional regulator, proline utilization regulon repressor / proline dehydrogenase / delta 1-pyrroline-5-carboxylate dehydrogenase: putA.
* L-erythro-4-Hydroxyglutamate <=> L-4-Hydroxyglutamate semialdehyde. L-erythro-4-Hydroxyglutamate + NADH + H+ <=> L-4-Hydroxyglutamate semialdehyde + NAD+ + H2O (R05051, EC 1.2.1.88). Catalysed by RHH-type transcriptional regulator, proline utilization regulon repressor / proline dehydrogenase / delta 1-pyrroline-5-carboxylate dehydrogenase: putA.
* (4R)-4-Hydroxy-2-oxoglutarate <=> L-erythro-4-Hydroxyglutamate. D-Aspartate + (4R)-4-Hydroxy-2-oxoglutarate <=> Oxaloacetate + L-erythro-4-Hydroxyglutamate (R05053, EC 2.6.1.21). Catalysed by D-alanine transaminase: RD110_02685.
* Glyoxylate <=> Glycolate. Glycolate + Acceptor <=> Glyoxylate + Reduced acceptor (R00476, EC 1.1.99.14). Catalysed by glycolate dehydrogenase FAD-linked subunit: RD110_01980; glycolate dehydrogenase FAD-binding subunit: RD110_00935; glycolate dehydrogenase iron-sulfur subunit: RD110_00945.
* Glycine <=> L-Threonine. L-Threonine <=> Glycine + Acetaldehyde (R00751, EC 4.1.2.48). Catalysed by threonine aldolase: RD110_03865.
* D-Threonine <=> Glycine. D-Threonine <=> Glycine + Acetaldehyde (R08195, EC 4.1.2.42). Catalysed by D-threonine aldolase: RD110_05405.
* alpha-Aminopropiononitrile <=> Alanine. alpha-Aminopropiononitrile + 2 H2O <=> Alanine + Ammonia (R03542, EC 3.5.5.1). Catalysed by nitrilase: RD110_19125, RD110_25810.
* gamma-Amino-gamma-cyanobutanoate <=> Glutamate. gamma-Amino-gamma-cyanobutanoate + 2 H2O <=> Glutamate + Ammonia (R01887, EC 3.5.5.1). Catalysed by nitrilase: RD110_19125, RD110_25810.
* L-Aspartate <=> D-Aspartate (R00491, EC 5.1.1.13). Catalysed by aspartate racemase: RD110_20375, RD110_24675.
* Pyruvate <=> (S)-Lactate. (S)-Lactate + 2 Ferricytochrome c <=> Pyruvate + 2 Ferrocytochrome c + 2 H+ (R00196, EC 1.1.2.3). Catalysed by L-lactate dehydrogenase (cytochrome): lldD (RD110_19590).
* Acetate <=> Acetyl adenylate. ATP + Acetate <=> Diphosphate + Acetyl adenylate (R00316, EC 6.2.1.1). Catalysed by acetyl-CoA synthetase: RD110_11125.
* Acetyl adenylate <=> Acetyl-CoA. Acetyl adenylate + CoA <=> AMP + Acetyl-CoA (R00236, EC 6.2.1.1). Catalysed by acetyl-CoA synthetase: RD110_11125.
* Acetaldehyde <=> Acetate. Acetaldehyde + NAD+ + H2O <=> Acetate + NADH + H+ (R00710, EC 1.2.1.3). Catalysed by aldehyde dehydrogenase (NAD+): RD110_04675, RD110_13070, RD110_24395; alcohol / (R,R)-butanediol / aldehyde dehydrogenase: RD110_08865.
* Acetaldehyde <=> Acetate. Acetaldehyde + NADP+ + H2O <=> Acetate + NADPH + H+ (R00711, EC 1.2.1.-). Catalysed by aldehyde dehydrogenase: RD110_14935.
* Acetaldehyde <=> Phosphonoacetaldehyde. Phosphonoacetaldehyde + H2O <=> Acetaldehyde + Orthophosphate (R00747, EC 3.11.1.1). Catalysed by phosphonoacetaldehyde hydrolase: RD110_14560.
* (S)-Lactate <=> Lactoyl-CoA. Lactoyl-CoA + Propanoate <=> (S)-Lactate + Propanoyl-CoA (R01449, EC 2.8.3.1). Catalysed by propionate CoA-transferase: RD110_01565, RD110_15095.
* Pyruvate <=> (R)-Lactate. (R)-Lactate + 2 Ferricytochrome c <=> Pyruvate + 2 Ferrocytochrome c + 2 H+ (R00197, EC 1.1.2.4). Catalysed by D-lactate dehydrogenase (cytochrome): RD110_00570.
* Pyruvate <=> Acetyl-CoA. Pyruvate + CoA + NAD+ <=> Acetyl-CoA + CO2 + NADH + H+ (R00209, EC 1.2.1.104). Catalysed by pyruvate dehydrogenase E1 component: RD110_04690, RD110_16175; dihydrolipoyl dehydrogenase: RD110_08970, RD110_16160; pyruvate dehydrogenase E2 component (dihydrolipoyllysine-residue acetyltransferase): RD110_16170.
* Pyruvate <=> L-Cysteine. L-Cysteine + H2O <=> Hydrogen sulfide + Pyruvate + Ammonia (R00782, EC 4.4.1.13). Catalysed by cysteine-S-conjugate beta-lyase: RD110_18185, RD110_23840.
